One subsystem of Path2Models BMID000000141728, a genome-scale metabolic model of Methanosphaerula palustris (strain ATCC BAA-1556 / DSM 19958 / E1-9c): 12 reactions and 17 genes.
The model assigns no subsystems; reactions are grouped by the KEGG pathway of their KEGG reaction, so a group may be only a fragment of its pathway. Arrows are two-way because the pipeline did not curate directions.

1. pyruvate:pyruvate acetaldehydetransferase (decarboxylating), EC 2.2.1.6, 4.1.3.18
   H(+) + 2 pyruvate <=> CO(2) + 2-acetyllactate  (intracellular)
   Genes: MPAL_RS10940 or ilvN or ilvB or MetaCyc_GI2F_2461_MONOMER or MetaCyc_GI2F_2462_MONOMER

2. 2,3-Dihydroxy-3-methylbutanoate:NADP+ oxidoreductase (isomerizing), EC 1.1.1.86
   H(+) + 2-acetyllactate + NADPH <=> NADP(+) + 2,3-dihydroxy-3-methylbutanoate  (intracellular)
   Genes: ilvC or MetaCyc_GI2F_83_MONOMER

3. 2,3-Dihydroxy-3-methylbutanoate hydro-lyase, EC 4.2.1.9
   2,3-dihydroxy-3-methylbutanoate <=> H2O + 3-methyl-2-oxobutanoate  (intracellular)
   Genes: ilvD or MetaCyc_GI2F_517_MONOMER

4. L-Valine:2-oxoglutarate aminotransferase, EC 2.6.1.42, 2.6.1.6
   3-methyl-2-oxobutanoate + L-glutamate <=> L-valine zwitterion + 2-oxoglutarate  (intracellular)
   Genes: ilvE or MetaCyc_GI2F_693_MONOMER

5. N-[(R)-4'-Phosphopantothenoyl]-L-cysteine carboxy-lyase, EC 4.1.1.36
   H(+) + N-[(R)-4-phosphonatopantothenoyl]-L-cysteinate <=> CO(2) + D-pantetheine 4'-phosphate  (intracellular)
   Genes: coaBC or MetaCyc_GI2F_1933_MONOMER

6. ATP:pantetheine-4'-phosphate adenylyltransferase, EC 2.7.7.3
   H(+) + ATP + D-pantetheine 4'-phosphate <=> diphosphate(3-) + 3'-dephospho-CoA(2-)  (intracellular)
   Genes: MPAL_RS12660 or MetaCyc_GI2F_2599_MONOMER

7. Dephospho-CoA nucleotidohydrolase, EC 3.6.1.9
   H2O + 3'-dephospho-CoA(2-) <=> 2 H(+) + AMP + D-pantetheine 4'-phosphate  (intracellular)
   Genes: MPAL_RS12660

8. ATP:dephospho-CoA 3'-phosphotransferase, EC 2.7.1.24
   H(+) + CoA + ADP <=> ATP + 3'-dephospho-CoA(2-)  (intracellular)
   Genes: MetaCyc_GI2F_2599_MONOMER

9. (R)-4'-Phosphopantothenate:L-cysteine ligase, EC 6.3.2.5
   H(+) + diphosphate(3-) + AMP + N-[(R)-4-phosphonatopantothenoyl]-L-cysteinate <=> ATP + (R)-4'-phosphopantothenate + L-cysteine zwitterion  (intracellular)
   Genes: coaBC

10. (R)-4'-Phosphopantothenate:L-cysteine ligase, EC 6.3.2.5
   (R)-4'-phosphopantothenate + L-cysteine zwitterion + CTP(3-) <=> H(+) + diphosphate(3-) + CMP + N-[(R)-4-phosphonatopantothenoyl]-L-cysteinate  (intracellular)
   Genes: coaBC or MetaCyc_GI2F_1933_MONOMER

11. (R)-4-phosphopantoate:beta-alanine ligase (AMP-forming), EC 6.3.2.36
   H(+) + diphosphate(3-) + AMP + (R)-4'-phosphopantothenate <=> beta-alanine zwitterion + (R)-4-phosphonatopantoate + ATP  (intracellular)
   Genes: MPAL_RS09380

12. ATP:(R)-pantoate 4-phosphotransferase, EC 2.7.1.169
   H(+) + (R)-4-phosphonatopantoate + ADP <=> ATP + (R)-pantoate  (intracellular)
   Genes: MPAL_RS09385

Subsystem: Pantothenate and CoA biosynthesis